AGORA2 Staphylococcus aureus subsp aureus 112808A: Biotin metabolism
Organism: Staphylococcus aureus subsp aureus 112808A
5 reactions and 6 genes.

- L-alanine + H+ + Pimeloyl-CoA <=> 8-Amino-7-oxononanoate + CO2 + CoA in the cytosol. 8-amino-7-oxononanoate synthase (EC 2.3.1.47), no gene assigned.
- 8-Amino-7-oxononanoate + S-Adenosyl-L-methionine <=> S-Adenosyl-4-methylthio-2-oxobutanoate + 7,8-Diaminononanoate in the cytosol. adenosylmethionine-8-amino-7-oxononanoate transaminase (EC 2.6.1.62), encoded by 1137132.3.2180.peg.
- ATP + CO2 + 7,8-Diaminononanoate => ADP + Dethiobiotin + 3 H+ + phosphate in the cytosol. dethiobiotin synthase (EC 6.3.3.3), encoded by 1137132.3.2181.peg.
- S-Adenosyl-L-methionine + Dethiobiotin + Sulfur => Biotin + 5-Deoxyadenosine + H+ + L-methionine in the cytosol. Biotin synthase (EC 2.8.1.6), encoded by 1137132.3.2179.peg.
- Holocarboxylase (biotin covalent bound to Lys residue of apoC) + ATP + Bicarbonate => ADP + Carboxybiotin-carboxyl-carrier protein + H+ + phosphate in the cytosol. biotin-carboxyl-carrier-protein:carbon-dioxide ligase (ADP-forming), encoded by M140OLGA_RS10090 and M140OLGA_RS13425 and M140OLGA_RS10095 and unknown gene.

Genes: 1137132.3.2180.peg, M140OLGA_RS10090, M140OLGA_RS13425, M140OLGA_RS10095, 1137132.3.2179.peg, 1137132.3.2181.peg